A KEGG organism pathway
Organism: Ezakiella coagulans (Prokaryotes > Bacteria > other Bacillota > Ezakiella)
Projected from a reference pathway through KEGG orthologs, so not all of it need apply to this organism.

[Reaction sequence 1]
1. Glycerone phosphate <=> D-Glyceraldehyde 3-phosphate. D-Glyceraldehyde 3-phosphate <=> Glycerone phosphate (R01015, EC 5.3.1.1). Catalysed by triosephosphate isomerase (TIM): tpiA (M1R54_01285).
2. D-Glyceraldehyde 3-phosphate <=> 3-Phospho-D-glyceroyl phosphate. D-Glyceraldehyde 3-phosphate + Orthophosphate + NAD+ <=> 3-Phospho-D-glyceroyl phosphate + NADH + H+ (R01061, EC 1.2.1.12). Catalysed by glyceraldehyde 3-phosphate dehydrogenase (phosphorylating): gap (M1R54_01295).
3. 3-Phospho-D-glyceroyl phosphate <=> 3-Phospho-D-glycerate. ATP + 3-Phospho-D-glycerate <=> ADP + 3-Phospho-D-glyceroyl phosphate (R01512, EC 2.7.2.3). Catalysed by phosphoglycerate kinase: M1R54_01290.
4. 3-Phospho-D-glycerate <=> 2-Phospho-D-glycerate. 2-Phospho-D-glycerate <=> 3-Phospho-D-glycerate (R01518, EC 5.4.2.11). Catalysed by 2,3-bisphosphoglycerate-dependent phosphoglycerate mutase: M1R54_08715; 2,3-bisphosphoglycerate-dependent phosphoglycerate mutase: M1R54_08750.
5. 2-Phospho-D-glycerate <=> Phosphoenolpyruvate. 2-Phospho-D-glycerate <=> Phosphoenolpyruvate + H2O (R00658, EC 4.2.1.11). Catalysed by enolase 1/2/3: eno (M1R54_01280).
6. Phosphoenolpyruvate => Pyruvate. ATP + Pyruvate <=> ADP + Phosphoenolpyruvate (R00200, EC 2.7.1.40). Catalysed by pyruvate kinase: pyk (M1R54_01805).

[Reaction sequence 2]
1. D-Fructose 6-phosphate + D-Glyceraldehyde 3-phosphate <=> D-Erythrose 4-phosphate + D-Xylulose 5-phosphate (R01067, EC 2.2.1.1). Catalysed by transketolase: tkt (M1R54_08450).
2. D-Erythrose 4-phosphate + D-Fructose 6-phosphate <=> Sedoheptulose 7-phosphate + D-Glyceraldehyde 3-phosphate. Sedoheptulose 7-phosphate + D-Glyceraldehyde 3-phosphate <=> D-Erythrose 4-phosphate + D-Fructose 6-phosphate (R08575, EC 2.2.1.2). Catalysed by transaldolase: fsa (M1R54_00370).
3. Sedoheptulose 7-phosphate + D-Glyceraldehyde 3-phosphate <=> D-Ribose 5-phosphate + D-Xylulose 5-phosphate (R01641, EC 2.2.1.1). Catalysed by transketolase: tkt.
4. D-Xylulose 5-phosphate <=> D-Ribulose 5-phosphate. D-Ribulose 5-phosphate <=> D-Xylulose 5-phosphate (R01529, EC 5.1.3.1). Catalysed by ribulose-phosphate 3-epimerase: rpe (M1R54_09010).
5. D-Ribulose 5-phosphate <=> D-Ribose 5-phosphate. D-Ribose 5-phosphate <=> D-Ribulose 5-phosphate (R01056, EC 5.3.1.6). Catalysed by ribose 5-phosphate isomerase B: rpiB (M1R54_02355).

[Reaction sequence 3]
1. Acetyl-CoA <=> Acetyl phosphate. Acetyl-CoA + Orthophosphate <=> CoA + Acetyl phosphate (R00230, EC 2.3.1.8). Catalysed by phosphate acetyltransferase: pta (M1R54_04510).
2. Acetyl phosphate <=> Acetate. ATP + Acetate <=> ADP + Acetyl phosphate (R00315, EC 2.7.2.1). Catalysed by acetate kinase: M1R54_09080.

[Reaction sequence 4 (genes listed for only part of it)]
1. CO2 + D-Ribulose 1,5-bisphosphate => 3-Phospho-D-glycerate. Reaction R00024. No gene is listed for this step.
2. 3-Phospho-D-glycerate <=> 3-Phospho-D-glyceroyl phosphate. Reaction R01512 (M1R54_01290), as in step 3 of reaction sequence 1.
3. 3-Phospho-D-glyceroyl phosphate <=> D-Glyceraldehyde 3-phosphate. Reaction R01061 (gap), as in step 2 of reaction sequence 1.
4. D-Glyceraldehyde 3-phosphate <=> Glycerone phosphate. Reaction R01015 (tpiA), as in step 1 of reaction sequence 1.
5. D-Glyceraldehyde 3-phosphate + Glycerone phosphate <=> D-Fructose 1,6-bisphosphate. D-Fructose 1,6-bisphosphate <=> Glycerone phosphate + D-Glyceraldehyde 3-phosphate (R01068, EC 4.1.2.13). Catalysed by fructose-bisphosphate aldolase, class I: M1R54_06280.
6. D-Fructose 1,6-bisphosphate => D-Fructose 6-phosphate. D-Fructose 1,6-bisphosphate + H2O <=> D-Fructose 6-phosphate + Orthophosphate (R00762, EC 3.1.3.11). Catalysed by fructose-1,6-bisphosphatase II: glpX (M1R54_00375).
7. D-Fructose 6-phosphate + D-Glyceraldehyde 3-phosphate <=> D-Erythrose 4-phosphate + D-Xylulose 5-phosphate. Reaction R01067 (tkt), as in step 1 of reaction sequence 2.
8. D-Erythrose 4-phosphate + Glycerone phosphate => Sedoheptulose 1,7-bisphosphate. Sedoheptulose 1,7-bisphosphate <=> Glycerone phosphate + D-Erythrose 4-phosphate (R01829, EC 4.1.2.13). Catalysed by fructose-bisphosphate aldolase, class I: M1R54_06280.
9. From the product of step 7: D-Erythrose 4-phosphate + D-Fructose 6-phosphate <=> Sedoheptulose 7-phosphate + D-Glyceraldehyde 3-phosphate. Reaction R08575 (fsa), as in step 2 of reaction sequence 2.
10. From the product of step 8: Sedoheptulose 1,7-bisphosphate => Sedoheptulose 7-phosphate. Reaction R01845. No gene is listed for this step.
11. Sedoheptulose 7-phosphate + D-Glyceraldehyde 3-phosphate <=> D-Ribose 5-phosphate + D-Xylulose 5-phosphate. Reaction R01641 (tkt), as in step 3 of reaction sequence 2.
12. D-Ribose 5-phosphate <=> D-Ribulose 5-phosphate. Reaction R01056 (rpiB), as in step 5 of reaction sequence 2.
13. From the product of step 11: D-Xylulose 5-phosphate <=> D-Ribulose 5-phosphate. Reaction R01529 (rpe), as in step 4 of reaction sequence 2.
14. D-Ribulose 5-phosphate => D-Ribulose 1,5-bisphosphate. Reaction R01523. No gene is listed for this step.

[Reaction sequence 5 (genes listed for only part of it)]
1. Glycine + Lipoylprotein <=> [Protein]-S8-aminomethyldihydrolipoyllysine + CO2 (R03425, EC 1.4.4.2). Catalysed by glycine cleavage system P protein (glycine dehydrogenase) subunit 1: gcvPA (M1R54_06970); glycine cleavage system P protein (glycine dehydrogenase) subunit 2: gcvPB (M1R54_06975).
2. [Protein]-S8-aminomethyldihydrolipoyllysine + Tetrahydrofolate <=> Dihydrolipoylprotein + 5,10-Methylenetetrahydrofolate + Ammonia (R04125, EC 2.1.2.10). Catalysed by glycine cleavage system T protein (aminomethyltransferase): gcvT (M1R54_06960).
3. Dihydrolipoylprotein => Lipoylprotein. Reaction R03815. No gene is listed for this step.
4. From the substrate of step 2: Glycine + Tetrahydrofolate => Ammonia + 5,10-Methylenetetrahydrofolate. Glycine + Tetrahydrofolate + NAD+ <=> 5,10-Methylenetetrahydrofolate + Ammonia + CO2 + NADH + H+ (R01221, EC 1.4.1.27). Catalysed by glycine cleavage system P protein (glycine dehydrogenase) subunit 1: gcvPA; glycine cleavage system P protein (glycine dehydrogenase) subunit 2: gcvPB; glycine cleavage system T protein (aminomethyltransferase): gcvT; glycine cleavage system H protein: gcvH (M1R54_06965).

[Further reactions]
* Fumarate <=> (S)-Malate. (S)-Malate <=> Fumarate + H2O (R01082, EC 4.2.1.2). Catalysed by fumarate hydratase subunit alpha: M1R54_02145; fumarate hydratase subunit beta: M1R54_02140.
* Acetyl-CoA <=> Pyruvate. 2 Reduced ferredoxin + Acetyl-CoA + CO2 + 2 H+ <=> 2 Oxidized ferredoxin + Pyruvate + CoA (R01196, EC 1.2.7.1). Catalysed by pyruvate-ferredoxin/flavodoxin oxidoreductase: nifJ (M1R54_08465).
* Acetyl-CoA <=> Pyruvate. Pyruvate + CoA + Oxidized flavodoxin <=> Acetyl-CoA + CO2 + Reduced flavodoxin (R10866, EC 1.2.8.1). Catalysed by pyruvate-ferredoxin/flavodoxin oxidoreductase: nifJ.
* Pyruvate => Phosphoenolpyruvate. ATP + Pyruvate + Orthophosphate <=> AMP + Phosphoenolpyruvate + Diphosphate (R00206, EC 2.7.9.1). Catalysed by pyruvate, orthophosphate dikinase: ppdK (M1R54_01125).
* D-Fructose 6-phosphate => D-Fructose 1,6-bisphosphate. ATP + D-Fructose 6-phosphate <=> ADP + D-Fructose 1,6-bisphosphate (R00756, EC 2.7.1.11). Catalysed by 6-phosphofructokinase 1: pfkA (M1R54_01810).
* Glycine => L-Serine. 5,10-Methylenetetrahydrofolate + Glycine + H2O <=> Tetrahydrofolate + L-Serine (R00945, EC 2.1.2.1). Catalysed by glycine hydroxymethyltransferase: M1R54_08900.
* (S)-Malate <=> Pyruvate. (S)-Malate + NAD+ <=> Pyruvate + CO2 + NADH + H+ (R00214, EC 1.1.1.38). Catalysed by malate dehydrogenase (oxaloacetate-decarboxylating): M1R54_07965.
* Formate + Tetrahydrofolate => 10-Formyltetrahydrofolate. Tetrahydrofolate + Formate + ATP <=> ADP + Orthophosphate + 10-Formyltetrahydrofolate (R00943, EC 6.3.4.3). Catalysed by formate--tetrahydrofolate ligase: M1R54_01740.
* 10-Formyltetrahydrofolate => 5,10-Methenyltetrahydrofolate. 5,10-Methenyltetrahydrofolate + H2O <=> 10-Formyltetrahydrofolate + H+ (R01655, EC 3.5.4.9). Catalysed by methylenetetrahydrofolate dehydrogenase (NADP+) / methenyltetrahydrofolate cyclohydrolase: M1R54_01270; methenyltetrahydrofolate cyclohydrolase: M1R54_04635.
* 5,10-Methenyltetrahydrofolate => 5,10-Methylenetetrahydrofolate. 5,10-Methylenetetrahydrofolate + NADP+ <=> 5,10-Methenyltetrahydrofolate + NADPH (R01220, EC 1.5.1.5). Catalysed by methylenetetrahydrofolate dehydrogenase (NADP+) / methenyltetrahydrofolate cyclohydrolase: M1R54_01270.
* D-Ribose 5-phosphate <=> 5-Phospho-alpha-D-ribose 1-diphosphate. ATP + D-Ribose 5-phosphate <=> AMP + 5-Phospho-alpha-D-ribose 1-diphosphate (R01049, EC 2.7.6.1). Catalysed by ribose-phosphate pyrophosphokinase: M1R54_08675.
* L-Glutamate => L-threo-3-Methylaspartate. L-threo-3-Methylaspartate <=> L-Glutamate (R00262, EC 5.4.99.1). Catalysed by methylaspartate mutase sigma subunit: glmS (M1R54_02165); methylaspartate mutase epsilon subunit: M1R54_02155.
* L-threo-3-Methylaspartate => Mesaconate. L-threo-3-Methylaspartate <=> Mesaconate + Ammonia (R03696, EC 4.3.1.2). Catalysed by methylaspartate ammonia-lyase: M1R54_02150.
* L-Serine => Ammonia + Pyruvate. L-Serine <=> Pyruvate + Ammonia (R00220, EC 4.3.1.17). Catalysed by L-serine dehydratase: sdaAB (M1R54_01195), sdaAA (M1R54_01200).
* Ammonia => Carbamoyl phosphate. ATP + Ammonia + HCO3- <=> ADP + Carbamoyl phosphate + H2O (R00150, EC 2.7.2.2). Catalysed by carbamate kinase: M1R54_06370.

The pathway described above: Carbon metabolism - Ezakiella coagulans
KEGG pathway ecou01200
Class: Pathway map

[Modules complete in this genome]
* Glycolysis, core module involving three-carbon compounds (M00002)
* PRPP biosynthesis, ribose-5P => PRPP (M00005)
* Pentose phosphate pathway, non-oxidative phase, fructose-6P => ribose-5P (M00007)
* Phosphate acetyltransferase-acetate kinase pathway, acetyl-CoA => acetate (M00579)
* Pyruvate oxidation, pyruvate => acetyl-CoA (M00307)
